Exchange/demand reaction in Erysipelatoclostridium nov ERR2221185
Subsystem of AGORA2 Erysipelatoclostridium nov ERR2221185, a genome-scale metabolic model of Erysipelatoclostridium nov ERR2221185, version 2.01. It holds 108 reactions and 111 genes.

reaction | equation | compartment | EC | gene rule | PMID
Demand for ATP, Cytosolic | ATP + H2O => ADP + H+ + phosphate | cytosol | - | - | -
DNA replication | => DNA replication | cytosol | - | ERR2221185.contigs.RAST.CDS.2409 and (ERR2221185.contigs.RAST.CDS.2389 or ERR2221185.contigs.RAST.CDS.2393) and ERR2221185.contigs.RAST.CDS.2477 and ERR2221185.contigs.RAST.CDS.351 and ERR2221185.contigs.RAST.CDS.205 and ERR2221185.contigs.RAST.CDS.1875 and ERR2221185.contigs.RAST.CDS.782 and ERR2221185.contigs.RAST.CDS.2478 and ERR2221185.contigs.RAST.CDS.1413 and (ERR2221185.contigs.RAST.CDS.1096 or ERR2221185.contigs.RAST.CDS.395) and ERR2221185.contigs.RAST.CDS.1424 and ERR2221185.contigs.RAST.CDS.2405 and ERR2221185.contigs.RAST.CDS.1991 and unknown gene and ERR2221185.contigs.RAST.CDS.1611 and ERR2221185.contigs.RAST.CDS.2408 and unknown gene and (ERR2221185.contigs.RAST.CDS.1978 or ERR2221185.contigs.RAST.CDS.1102) and ERR2221185.contigs.RAST.CDS.2404 and (ERR2221185.contigs.RAST.CDS.1958 or ERR2221185.contigs.RAST.CDS.391 or ERR2221185.contigs.RAST.CDS.2047) and unknown gene and ERR2221185.contigs.RAST.CDS.1876 and ERR2221185.contigs.RAST.CDS.130 | -
Protein biosynthesis | => Protein biosynthesis | cytosol | - | unknown gene and ERR2221185.contigs.RAST.CDS.353 and ERR2221185.contigs.RAST.CDS.2730 and ERR2221185.contigs.RAST.CDS.1232 and ERR2221185.contigs.RAST.CDS.2729 and ERR2221185.contigs.RAST.CDS.2746 and ERR2221185.contigs.RAST.CDS.1606 and ERR2221185.contigs.RAST.CDS.2592 and unknown gene and ERR2221185.contigs.RAST.CDS.2738 and ERR2221185.contigs.RAST.CDS.1295 and ERR2221185.contigs.RAST.CDS.1561 and ERR2221185.contigs.RAST.CDS.2830 and ERR2221185.contigs.RAST.CDS.2732 and ERR2221185.contigs.RAST.CDS.2731 and ERR2221185.contigs.RAST.CDS.2736 and ERR2221185.contigs.RAST.CDS.2741 and ERR2221185.contigs.RAST.CDS.801 and ERR2221185.contigs.RAST.CDS.2660 and ERR2221185.contigs.RAST.CDS.1632 and ERR2221185.contigs.RAST.CDS.2742 and ERR2221185.contigs.RAST.CDS.1067 and ERR2221185.contigs.RAST.CDS.355 and ERR2221185.contigs.RAST.CDS.2048 and ERR2221185.contigs.RAST.CDS.1640 and ERR2221185.contigs.RAST.CDS.1602 and ERR2221185.contigs.RAST.CDS.382 and ERR2221185.contigs.RAST.CDS.372 and ERR2221185.contigs.RAST.CDS.2735 and (ERR2221185.contigs.RAST.CDS.2846 or ERR2221185.contigs.RAST.CDS.844) and ERR2221185.contigs.RAST.CDS.2733 and ERR2221185.contigs.RAST.CDS.2758 and ERR2221185.contigs.RAST.CDS.615 and ERR2221185.contigs.RAST.CDS.1231 and ERR2221185.contigs.RAST.CDS.1267 and ERR2221185.contigs.RAST.CDS.1562 and ERR2221185.contigs.RAST.CDS.2744 and ERR2221185.contigs.RAST.CDS.2749 and ERR2221185.contigs.RAST.CDS.2737 and (ERR2221185.contigs.RAST.CDS.2081 or ERR2221185.contigs.RAST.CDS.2076) and ERR2221185.contigs.RAST.CDS.630 and ERR2221185.contigs.RAST.CDS.854 and ERR2221185.contigs.RAST.CDS.1568 and ERR2221185.contigs.RAST.CDS.1563 and ERR2221185.contigs.RAST.CDS.2743 and ERR2221185.contigs.RAST.CDS.2756 and ERR2221185.contigs.RAST.CDS.1669 and ERR2221185.contigs.RAST.CDS.614 and ERR2221185.contigs.RAST.CDS.2402 and ERR2221185.contigs.RAST.CDS.2411 and (ERR2221185.contigs.RAST.CDS.2834 or ERR2221185.contigs.RAST.CDS.1955) and ERR2221185.contigs.RAST.CDS.1112 and ERR2221185.contigs.RAST.CDS.2754 and ERR2221185.contigs.RAST.CDS.539 and ERR2221185.contigs.RAST.CDS.2748 and ERR2221185.contigs.RAST.CDS.2734 and ERR2221185.contigs.RAST.CDS.2755 and ERR2221185.contigs.RAST.CDS.1639 and ERR2221185.contigs.RAST.CDS.2678 and ERR2221185.contigs.RAST.CDS.2638 and ERR2221185.contigs.RAST.CDS.907 and ERR2221185.contigs.RAST.CDS.2046 and ERR2221185.contigs.RAST.CDS.289 and ERR2221185.contigs.RAST.CDS.2747 and ERR2221185.contigs.RAST.CDS.2740 and ERR2221185.contigs.RAST.CDS.1065 and unknown genes and ERR2221185.contigs.RAST.CDS.2745 and ERR2221185.contigs.RAST.CDS.354 and ERR2221185.contigs.RAST.CDS.1988 and ERR2221185.contigs.RAST.CDS.1798 and ERR2221185.contigs.RAST.CDS.2383 and ERR2221185.contigs.RAST.CDS.1567 and ERR2221185.contigs.RAST.CDS.805 and ERR2221185.contigs.RAST.CDS.2739 and ERR2221185.contigs.RAST.CDS.373 | -
RNA transcription | => RNA transcription | cytosol | - | ERR2221185.contigs.RAST.CDS.1128 and ERR2221185.contigs.RAST.CDS.1565 and unknown genes and ERR2221185.contigs.RAST.CDS.1976 and ERR2221185.contigs.RAST.CDS.2757 and ERR2221185.contigs.RAST.CDS.783 and ERR2221185.contigs.RAST.CDS.1387 and ERR2221185.contigs.RAST.CDS.2412 and unknown gene and ERR2221185.contigs.RAST.CDS.1566 and ERR2221185.contigs.RAST.CDS.1343 and ERR2221185.contigs.RAST.CDS.1603 | -
Boundary reactions, cytosol, leaves the system: 4-Hydroxy-benzyl alcohol; 5-deoxyribose; Hydroquinone; Biotin.
Boundary reactions, cytosol, both ways: 4,5-dihydroxy-2,3-pentanedione; Produced biomass; Peptidoglycan polymer (n-1 subunits).
Boundary reactions, extracellular space, both ways: meso-2,6-Diaminoheptanedioate; Acetaldehyde; N-acetyl-D-glucosamine; L-alanine; L-alanyl-L-aspartate; L-alanyl-L-glutamine; L-alanyl-L-glutamate; L-alanylglycine; L-alanyl-L-histidine; L-alanyl-L-leucine; L-alanyl-L-threonine; Arbutin; L-arginine; Biotin; calcium(2+); Cadmium; cellobiose; L-cysteinylglycine; Chloride; Carbon dioxide; Co2+; chromate; Cu2+; laurate; Ethanol; Fe2+; Fe3+; Folate; Formate; D-Fructose; D-Galactose; galactitol; D-Glucosamine; D-glucose; L-glutamine; L-glutamate; Glycyl-L-asparagine; Glycyl-L-aspartate; Gly-Cys; Glycyl-L-glutamine; Glycyl-L-glutamate; Glycylleucine; Glycyl-L-methionine; Glycylphenylalanine; Glycylproline; Glycyl-L-tyrosine; proton; Water; Hg2+; Hypoxanthine; L-isoleucine; potassium; D-lactate; L-leucine; Maltose; D-Mannose; mannotriose (beta-1,4); Melibiose; D-Methionine; L-methionine; L-methionyl-L-alanine; L-methionine-R-sulfoxide; L-Methionine Sulfoxide; magnesium; Mn2+; D-Mannitol; Menaquinone 7; Sodium; Ammonium; O2; octadecanoate (n-C18:0); Ornithine; Lead; L-phenylalanine; Protoheme; hydrogenphosphate; (R)-Pantothenate; Putrescine; Ubiquinone-8; Riboflavin; Salicin; D-glucitol; L-serine; Siroheme; sulfate; Spermidine; Stachyose; Succinate; Sucrose; Thiamin; Trehalose; tetradecanoate (n-C14:0); L-tyrosine; uracil; L-valine; Xanthine; Zinc.